Pathway: Phosphotransferase system (PTS) - Bacillus sp. 275
KEGG pathway bazs02060
Organism: Bacillus sp. 275 (Prokaryotes > Bacteria > Bacilli > Bacillus)
Derived from the reference map by orthology, which does not show that the pathway is active here.
Class: Environmental Information Processing > Membrane transport

[Interactions and regulation (reference wiring, genes placed by orthology)]
- BZ167_02505 [ptsI] activates BZ167_02510 [ptsH] by phosphorylation.
- BZ167_02510 [ptsH] activates BZ167_18930 [crr], BZ167_05730 [nagE], BZ167_08670 [scrA]/BZ167_11190 [scrA], the complex of BZ167_05695 [treB] + BZ167_18930 [crr], the complex of BZ167_03435 [lacE] + BZ167_03430 [lacF], the complex of BZ167_10885 [celB]/BZ167_10945 [celB]/BZ167_11020 [celB] + BZ167_10895 [celA]/BZ167_10940 [celA] + BZ167_10890 [celC]/BZ167_10950 [celC], BZ167_07595 [cmtB]/BZ167_07600 [mtlA], BZ167_02515 [ptsG] and BZ167_16925 [manP] by phosphorylation.
- BZ167_18930 [crr] is linked to D-Glucose 6-phosphate (relation type not given).
- BZ167_02515 [ptsG] is linked to D-Glucose 6-phosphate (relation type not given).
- BZ167_05730 [nagE] is linked to N-Acetyl-D-glucosamine 6-phosphate (relation type not given).
- BZ167_18930 [crr] is linked to Maltose 6'-phosphate/D-Glucose 6-phosphate (relation type not given).
- BZ167_08670 [scrA]/BZ167_11190 [scrA] is linked to Sucrose 6-phosphate (relation type not given).
- BZ167_18930 [crr] is linked to Arbutin 6-phosphate/Salicin 6-phosphate/6-Phospho-beta-D-glucosyl-(1,4)-D-glucose (relation type not given).
- BZ167_18930 [crr] is linked to N-Acetylmuramic acid 6-phosphate (relation type not given).
- The complex of BZ167_05695 [treB] + BZ167_18930 [crr] is linked to alpha,alpha'-Trehalose 6-phosphate (relation type not given).
- BZ167_16925 [manP] activates D-Mannose 6-phosphate by phosphorylation.
- BZ167_07595 [cmtB]/BZ167_07600 [mtlA] is linked to D-Mannitol 1-phosphate (relation type not given).
- The complex of BZ167_03435 [lacE] + BZ167_03430 [lacF] is linked to Lactose 6'-phosphate (relation type not given).
- The complex of BZ167_10885 [celB]/BZ167_10945 [celB]/BZ167_11020 [celB] + BZ167_10895 [celA]/BZ167_10940 [celA] + BZ167_10890 [celC]/BZ167_10950 [celC] is linked to N,N'-Diacetylchitobiose 6'-phosphate/6-Phospho-beta-D-glucosyl-(1,4)-D-glucose (relation type not given).
- BZ167_02510 [ptsH] activates BZ167_02275 [fruA] by phosphorylation.
- D-Glucose is linked to BZ167_18930 [crr] (relation type not given).
- BZ167_02280 [fruK] is linked to beta-D-Fructose 1,6-bisphosphate (relation type not given).
- N-Acetyl-D-glucosamine is linked to BZ167_05730 [nagE] (relation type not given).
- Maltose/D-Glucose is linked to BZ167_18930 [crr] (relation type not given).
- D-Glucose/D-Glucoside is linked to BZ167_02515 [ptsG] (relation type not given).
- Sucrose is linked to BZ167_08670 [scrA]/BZ167_11190 [scrA] (relation type not given).
- Arbutin/Salicin/Cellobiose is linked to BZ167_18930 [crr] (relation type not given).
- alpha,alpha-Trehalose is linked to the complex of BZ167_05695 [treB] + BZ167_18930 [crr] (relation type not given).
- N-Acetylmuramate is linked to BZ167_18930 [crr] (relation type not given).
- Lactose is linked to the complex of BZ167_03435 [lacE] + BZ167_03430 [lacF] (relation type not given).
- Mannitol is linked to BZ167_07595 [cmtB]/BZ167_07600 [mtlA] (relation type not given).
- D-Mannose activates BZ167_16925 [manP] by phosphorylation.
- Cellobiose/Chitobiose is linked to the complex of BZ167_10885 [celB]/BZ167_10945 [celB]/BZ167_11020 [celB] + BZ167_10895 [celA]/BZ167_10940 [celA] + BZ167_10890 [celC]/BZ167_10950 [celC] (relation type not given).

[Genes]
- BZ167_02505: phosphoenolpyruvate--protein phosphotransferase [K08483; EC 2.7.3.9]
- BZ167_02510: phosphocarrier protein HPr [K02784]
- BZ167_02515: PTS glucose transporter subunit IICBA [K20118; EC 2.7.1.199]
- BZ167_18930: PTS glucose transporter subunit IIA [K02777; EC 2.7.1.-]
- BZ167_05730: PTS sugar transporter [K02804; EC 2.7.1.193]
- BZ167_08670: PTS sugar transporter subunit IIC [K02810; EC 2.7.1.211]
- BZ167_11190: PTS sucrose transporter subunit IIBC [K02810; EC 2.7.1.211]
- BZ167_05495: PTS alpha-glucoside transporter subunit IIBC [K02750; EC 2.7.1.208, 2.7.1.-]
- BZ167_05695: PTS trehalose transporter subunit IIBC [K02819; EC 2.7.1.201]
- BZ167_16925: PTS mannose transporter subunit IIABC [K25814; EC 2.7.1.191]
- BZ167_07595: PTS mannitol transporter subunit IIA [K02798; EC 2.7.1.197]
- BZ167_07600: PTS mannitol transporter subunit IIBC [K02800; EC 2.7.1.197]
- BZ167_03430: PTS lactose transporter subunit IIA [K02786; EC 2.7.1.207]
- BZ167_03435: PTS lactose transporter subunit IIBC [K02788; EC 2.7.1.207]
- BZ167_10890: PTS lactose/cellobiose transporter subunit IIA [K02759; EC 2.7.1.196, 2.7.1.205]
- BZ167_10950: PTS lactose/cellobiose transporter subunit IIA [K02759; EC 2.7.1.196, 2.7.1.205]
- BZ167_10895: PTS sugar transporter subunit IIB [K02760; EC 2.7.1.196, 2.7.1.205]
- BZ167_10940: PTS sugar transporter subunit IIB [K02760; EC 2.7.1.196, 2.7.1.205]
- BZ167_10885: PTS system, cellobiose-specific IIC component [K02761]
- BZ167_10945: PTS system, cellobiose-specific IIC component [K02761]
- BZ167_11020: PTS system, cellobiose-specific IIC component [K02761]
- BZ167_02275: PTS fructose transporter subunit IIA [K02770; EC 2.7.1.202]
- BZ167_02280: 1-phosphofructokinase [K00882; EC 2.7.1.56]
